Lysine biosynthesis in an organism or community that the file does not name
Subsystem of bin36.mdl (vicru93/Community-scale-metabolic-modelling-in-AD), a genome-scale metabolic model of an organism or community that the file does not name. It holds 15 reactions and 15 genes.
The model file names no subsystems; reactions are grouped by the subsystem or pathway that their identifiers have in BiGG, VMH, KEGG or MetaCyc, so a group may be only a fragment of its pathway.

1. Homoisocitrate hydro-lyase, EC 4.2.1.36, 4.2.1.114
   Homoisocitrate <=> H2O + cis-Homoaconitate  (cytosol)
   Genes: bin36.fa_assembly.RAST.CDS.1204_mRNA and bin36.fa_assembly.RAST.CDS.1204

2. 2-Hydroxybutane-1,2,4-tricarboxylate hydro-lyase, EC 4.2.1.114
   Homocitrate <=> H2O + cis-Homoaconitate  (cytosol)
   Genes: bin36.fa_assembly.RAST.CDS.1204_mRNA and bin36.fa_assembly.RAST.CDS.1204

3. L-aspartate-4-semialdehyde hydro-lyase [adding pyruvate and cyclizing; (2S,4S)-4-hydroxy-2,3,4,5-tetrahydrodipicolinate-forming], EC 4.3.3.7
   Pyruvate + L-Aspartate4-semialdehyde => H2O + H+ + (2S,4S)-4-Hydroxy-2,3,4,5-tetrahydrodipicolinate  (cytosol)
   Genes: bin36.fa_assembly.RAST.CDS.376 and bin36.fa_assembly.RAST.CDS.376_mRNA

4. 2,3,4,5-tetrahydrodipicolinate:NADP+ 4-oxidoreductase
   H2O + NADP + tetrahydrodipicolinate <=> NADPH + H+ + (2S,4S)-4-Hydroxy-2,3,4,5-tetrahydrodipicolinate  (cytosol)
   Genes: bin36.fa_assembly.RAST.CDS.377_mRNA and bin36.fa_assembly.RAST.CDS.377

5. 2,3,4,5-tetrahydrodipicolinate:NAD+ 4-oxidoreductase, EC 1.17.1.8
   H2O + NAD + tetrahydrodipicolinate <=> NADH + H+ + (2S,4S)-4-Hydroxy-2,3,4,5-tetrahydrodipicolinate  (cytosol)
   Genes: bin36.fa_assembly.RAST.CDS.377_mRNA and bin36.fa_assembly.RAST.CDS.377

6. rxn03012, EC 3.5.99.-
   L-2-Amino-6-oxopimelate => H2O + H+ + tetrahydrodipicolinate  (cytosol)

7. 2,3,4,5-Tetrahydrodipicolinate:NADP+ oxidoreductase, EC 1.3.1.26
   NADP + tetrahydrodipicolinate <=> NADPH + H+ + Dihydrodipicolinate  (cytosol)
   Genes: bin36.fa_assembly.RAST.CDS.377_mRNA and bin36.fa_assembly.RAST.CDS.377

8. Acetyl-CoA:L-2,3,4,5-tetrahydrodipicolinate N2-acetyltransferase, EC 2.3.1.89
   H2O + Acetyl-CoA + tetrahydrodipicolinate => CoA + L-2-Acetamido-6-oxopimelate  (cytosol)

9. Acetyl-L,L-diaminopimelate aminotransferase, EC 2.6.1.-
   L-2-Acetamido-6-oxopimelate + L-Glutamate => N-acetyl-LL-2,6-diaminopimelate + 2-Oxoglutarate  (cytosol)

10. LL-2,6-diaminoheptanedioate:2-oxoglutarate aminotransferase, EC 2.6.1.83
   2-Oxoglutarate + LL-2,6-Diaminopimelate => H2O + L-Glutamate + H+ + tetrahydrodipicolinate  (cytosol)
   Genes: bin36.fa_assembly.RAST.CDS.182_mRNA and bin36.fa_assembly.RAST.CDS.182

11. acetyl-CoA:2-oxoglutarate C-acetyltransferase (thioester-hydrolysing, carboxymethyl forming), EC 2.3.3.14, 4.1.3.21
   H2O + Acetyl-CoA + 2-Oxoglutarate => CoA + H+ + Homocitrate  (cytosol)
   Genes: bin36.fa_assembly.RAST.CDS.1205

12. N6-Acetyl-LL-2,6-diaminoheptanedioate amidohydrolase, EC 3.5.1.47
   H2O + N-acetyl-LL-2,6-diaminopimelate => Acetate + LL-2,6-Diaminopimelate  (cytosol)

13. LL-2,6-Diaminoheptanedioate 2-epimerase, EC 5.1.1.7
   LL-2,6-Diaminopimelate <=> meso-2,6-Diaminopimelate  (cytosol)
   Genes: bin36.fa_assembly.RAST.CDS.1459_mRNA and bin36.fa_assembly.RAST.CDS.1459

14. UDP-N-acetylmuramoyl-L-alanyl-D-glutamate:(L)-meso-2,6-diaminoheptanedioate gamma-ligase (ADP-forming), EC 6.3.2.13
   ATP + meso-2,6-Diaminopimelate + UDP-N-acetylmuramoyl-L-alanyl-D-glutamate => ADP + Phosphate + H+ + UDP-N-acetylmuramoyl-L-alanyl-D-gamma-glutamyl-meso-2-6-diaminopimelate  (cytosol)
   Genes: bin36.fa_assembly.RAST.CDS.616_mRNA and bin36.fa_assembly.RAST.CDS.616

15. meso-2,6-diaminoheptanedioate carboxy-lyase (L-lysine-forming), EC 4.1.1.20
   H+ + meso-2,6-Diaminopimelate => CO2 + L-Lysine  (cytosol)
   Genes: bin36.fa_assembly.RAST.CDS.1458 and bin36.fa_assembly.RAST.CDS.1458_mRNA

Genes: bin36.fa_assembly.RAST.CDS.1459_mRNA, bin36.fa_assembly.RAST.CDS.1459, bin36.fa_assembly.RAST.CDS.616_mRNA, bin36.fa_assembly.RAST.CDS.616, bin36.fa_assembly.RAST.CDS.1204_mRNA, bin36.fa_assembly.RAST.CDS.1204, bin36.fa_assembly.RAST.CDS.1458, bin36.fa_assembly.RAST.CDS.1458_mRNA, bin36.fa_assembly.RAST.CDS.182_mRNA, bin36.fa_assembly.RAST.CDS.182, bin36.fa_assembly.RAST.CDS.377_mRNA, bin36.fa_assembly.RAST.CDS.377, bin36.fa_assembly.RAST.CDS.376, bin36.fa_assembly.RAST.CDS.376_mRNA, bin36.fa_assembly.RAST.CDS.1205